bin80.mdl (vicru93/Community-scale-metabolic-modelling-in-AD): Glycerophospholipid metabolism
Organism: an organism or community that the file does not name
12 reactions and 2 genes.
The model file names no subsystems; reactions are grouped by the subsystem or pathway that their identifiers have in BiGG, VMH, KEGG or MetaCyc, so a group may be only a fragment of its pathway.

1. Glycerophosphodiester phosphodiesterase (Glycerophosphoglycerol), EC 3.1.4.46
   H2O + Glycerophosphoglycerol => H+ + Glycerol-3-phosphate + Glycerol  (cytosol)
   Genes: bin80.fa_assembly.RAST.CDS.35 and bin80.fa_assembly.RAST.CDS.35_mRNA

2. Glycerophosphodiester phosphodiesterase (Glycerophosphoserine), EC 3.1.4.46
   H2O + Glycerophosphoserine <=> L-Serine + H+ + Glycerol-3-phosphate  (cytosol)
   Genes: bin80.fa_assembly.RAST.CDS.35 and bin80.fa_assembly.RAST.CDS.35_mRNA

3. Phosphatidylserine syntase (n-C18:0), EC 2.7.8.8
   L-Serine + CDP-1,2-dioctadecanoylglycerol => CMP + 2 H+ + phosphatidylserine dioctadecanoyl  (cytosol)

4. Phosphatidylserine decarboxylase (n-C18:0), EC 4.1.1.65
   phosphatidylserine dioctadecanoyl + 2 H+ => CO2 + phosphatidylethanolamine dioctadecanoyl  (cytosol)

5. Lysophospholipase L2 (2-acylglycerophosphotidate, n-C18:0), EC 3.1.1.5
   ocdca + 2 H+ + Glycerol-3-phosphate => 2-octadecanoyl-sn-glycerol 3-phosphate + H2O  (cytosol)

6. Phospholipase A1 (phosphatidate, n-C18:0) (periplasm), EC 3.1.1.32
   H+ + ocdca + 2-octadecanoyl-sn-glycerol 3-phosphate => 1,2-dioctadecanoyl-sn-glycerol 3-phosphate + H2O  (cytosol)

7. CDP-diacylglycerol synthetase (n-C18:0), EC 2.7.7.41
   CTP + 1,2-dioctadecanoyl-sn-glycerol 3-phosphate => CDP-1,2-dioctadecanoylglycerol + PPi + H+  (cytosol)

8. Phosphatidylglycerol synthase (n-C18:0), EC 2.7.8.5
   Glycerol-3-phosphate + CDP-1,2-dioctadecanoylglycerol => CMP + Phosphatidylglycerophosphate dioctadecanoyl  (cytosol)

9. phosphatidylglycerol phosphate phosphatase (n-C18:0), EC 3.1.3.27
   Phosphatidylglycerophosphate dioctadecanoyl + H2O => Phosphate + H+ + Phosphatidylglycerol dioctadecanoyl  (cytosol)

10. sn-Glycero-3-phosphocholine glycerophosphohydrolase, EC 3.1.4.2, 3.1.4.46
   H2O + Glycerophosphocholine => H+ + Glycerol-3-phosphate + Choline  (cytosol)
   Genes: bin80.fa_assembly.RAST.CDS.35 and bin80.fa_assembly.RAST.CDS.35_mRNA

11. sn-Glycero-3-phosphoethanolamine glycerophosphohydrolase, EC 3.1.4.2, 3.1.4.46
   H2O + Glycerophosphoethanolamine => H+ + Glycerol-3-phosphate + Aminoethanol  (cytosol)
   Genes: bin80.fa_assembly.RAST.CDS.35 and bin80.fa_assembly.RAST.CDS.35_mRNA

12. sn-Glycerol-3-phosphate:NADP+ 2-oxidoreductase, EC 1.1.1.94
   NADPH + H+ + Glycerone-phosphate => NADP + Glycerol-3-phosphate  (cytosol)

Genes: bin80.fa_assembly.RAST.CDS.35, bin80.fa_assembly.RAST.CDS.35_mRNA